1122619.3 (emmamglass/ProbioticsAndWomensHealth): alpha-Linolenic acid metabolism
Organism: Oligella ureolytica DSM 18253
3 reactions and 2 genes.
The model file names no subsystems; reactions are grouped by the subsystem or pathway that their identifiers have in BiGG, VMH, KEGG or MetaCyc, so a group may be only a fragment of its pathway.
The model names genes by KEGG entries, such as ncu:F0U83_08835. These are probably homologs, not this organism's own genes.

- (+)-7-Isojasmonic acid CoA + Acetyl-CoA <-> 3-Oxo-OPC4-CoA + CoA in the cytosol. rxn07689 (EC 2.3.1.16), encoded by ncu:F0U83_08835 or our:CEQ07_11115.
- OPC6-CoA + Acetyl-CoA <-> 3-Oxo-OPC8-CoA + CoA in the cytosol. rxn07681 (EC 2.3.1.16), encoded by ncu:F0U83_08835 or our:CEQ07_11115.
- OPC4-CoA + Acetyl-CoA <-> 3-Oxo-OPC6-CoA + CoA in the cytosol. rxn07685 (EC 2.3.1.16), encoded by ncu:F0U83_08835 or our:CEQ07_11115.

Genes: ncu:F0U83_08835, our:CEQ07_11115